Transport [c, g] in Saccharomyces cerevisiae S288C
Subsystem of Model Exported from COBRA Toolbox (hongzhonglu/yeast_GEM_multi_omics_analysis), a genome-scale metabolic model of Saccharomyces cerevisiae S288C. It holds 14 reactions and 2 genes.

1. GDP-mannose antiport
   GDP-alpha-D-mannose (s_0743) + GMP (s_0783) → GDP-alpha-D-mannose (s_0744) + GMP (s_0782)  (cytoplasm)
   Genes: VRG4 [YGL225W]

2. GDP-alpha-D-mannose transport
   GDP-alpha-D-mannose (s_0743) ⇌ GDP-alpha-D-mannose (s_0744)  (cytoplasm)
   Genes: VRG4 [YGL225W]

3. UDPgalactose transport
   UDP-D-galactose (s_1541) → UDP-D-galactose (s_1542)  (cytoplasm)
   Genes: HUT1 [YPL244C]

4. GDP transport
   GDP (s_0740) ⇌ GDP (s_0739)  (cytoplasm)

5. H+ diffusion
   H+ (s_0794) ⇌ H+ (s_0797)  (cytoplasm)

6. water diffusion
   H2O (s_0803) ⇌ H2O (s_0806)  (cytoplasm)

7. ceramide transport
   ceramide backbone (s_3721) → ceramide backbone (s_3722)  (cytoplasm)
   Note: pseudo-reaction part of the SLIMEr formalism (PR #112); units in mg/gDWh

8. inositol phosphomannosylinositol phosphoceramide transport
   inositol phosphomannosylinositol phosphoceramide backbone (s_0859) → inositol phosphomannosylinositol phosphoceramide backbone (s_3723)  (cytoplasm)
   Note: pseudo-reaction part of the SLIMEr formalism (PR #112); units in mg/gDWh

9. inositol-P-ceramide transport
   inositol-P-ceramide backbone (s_0892) → inositol-P-ceramide backbone (s_3724)  (cytoplasm)
   Note: pseudo-reaction part of the SLIMEr formalism (PR #112); units in mg/gDWh

10. mannosylinositol phosphorylceramide transport
   mannosylinositol phosphorylceramide backbone (s_1114) → mannosylinositol phosphorylceramide backbone (s_3725)  (cytoplasm)
   Note: pseudo-reaction part of the SLIMEr formalism (PR #112); units in mg/gDWh

11. phosphate transport
   phosphate (s_1322) ⇌ phosphate (s_1325)  (cytoplasm)

12. UDP transport
   UDP (s_1538) ⇌ UDP (s_1539)  (cytoplasm)
   Note: added after Gapfilling (PR #185); unknown transporter

13. UMP transport
   UMP (s_1545) ⇌ UMP (s_1546)  (cytoplasm)

14. UDP-N-acetyl-alpha-D-glucosamine transport
   UDP-N-acetyl-alpha-D-glucosamine (s_1544) ⇌ UDP-N-acetyl-alpha-D-glucosamine (s_4025)  (cytoplasm)

Genes: VRG4, HUT1